Transport, solvent extrusion in an organism or community that the file does not name
Subsystem of SRR9220420.asm1 (Gibbons-Lab/2021_microbiome_course_data), a genome-scale metabolic model of an organism or community that the file does not name. It holds 15 reactions and 2 genes.
The model file names no subsystems; reactions are grouped by the subsystem or pathway that their identifiers have in BiGG, VMH, KEGG or MetaCyc, so a group may be only a fragment of its pathway.

- Ampicillin [periplasm] + H+ [periplasm] => Ampicillin [extracellular space] + H+ [cytosol]. Ampicilin  transport out via proton antiport TtgABC system  periplasmexternal, encoded by k141_25_113.
- Chloramphenicol [cytosol] + H+ [periplasm] => Chloramphenicol [extracellular space] + H+ [cytosol]. Chloramphenicol extrusion, encoded by k141_25_113.
- ATP [cytosol] + Chloramphenicol [cytosol] + H2O [cytosol] => ADP [cytosol] + Chloramphenicol [extracellular space] + H+ [cytosol] + Phosphate [cytosol]. Chloramphenicol extrusion via ABC system, encoded by k141_25_113.
- Formaldehyde [cytosol] + H+ [periplasm] => Formaldehyde [periplasm] + H+ [cytosol]. Formaldehyde extrusion  pp, encoded by k141_25_12.
- H+ [periplasm] + Indole 3 acetate [cytosol] => H+ [cytosol] + Indole 3 acetate [periplasm]. Indole 3 acetic acid export  periplasm, no gene assigned.
- H+ [periplasm] + Indole [cytosol] => H+ [cytosol] + Indole [extracellular space]. Indole transport out via proton antiport  cytosolexternal, encoded by k141_25_113.
- H+ [periplasm] + Indole [periplasm] => H+ [cytosol] + Indole [extracellular space]. Indole transport out via proton antiport  periplasmexternal, encoded by k141_25_113.
- H+ [periplasm] + M-Xylene [cytosol] => H+ [cytosol] + M-Xylene [extracellular space]. M xylene  transport out via proton antiport  cytosolexternal, encoded by k141_25_113.
- H+ [periplasm] + M-Xylene [periplasm] => H+ [cytosol] + M-Xylene [extracellular space]. M xylene transport out via proton antiport  periplasmexternal, encoded by k141_25_113.
- ATP [cytosol] + H2O [cytosol] + Phenylethyl alcohol [cytosol] => ADP [cytosol] + H+ [cytosol] + Phenylethyl alcohol [extracellular space] + Phosphate [cytosol]. Phenylethanol extrusiont via ABC system, encoded by k141_25_113.
- H+ [periplasm] + P-methyltoluene [cytosol] => H+ [cytosol] + P-methyltoluene [extracellular space]. P xylene  transport out via proton antiport  cytosolexternal, encoded by k141_25_113.
- H+ [periplasm] + P-methyltoluene [periplasm] => H+ [cytosol] + P-methyltoluene [extracellular space]. P xylene transport out via proton antiport  periplasmexternal, encoded by k141_25_113.
- H+ [periplasm] + Toluene [cytosol] => H+ [cytosol] + Toluene [extracellular space]. Toluene  transport out via proton antiport  cytosolexternal, encoded by k141_25_113.
- H+ [periplasm] + Toluene [periplasm] => H+ [cytosol] + Toluene [extracellular space]. Toluene transport out via proton antiport  periplasmexternal, encoded by k141_25_113.
- H+ [periplasm] + Tetracycline [cytosol] => H+ [cytosol] + Tetracycline [extracellular space]. Tetracycline transport via TtgABC  system, encoded by k141_25_113.